Gut microbiome atlas model msp_0330: Glycolysis / Gluconeogenesis
Organism: Firmicutes bacterium CAG:534 (metagenomic species pangenome msp_0330)
21 reactions.
The model file names no subsystems; reactions are grouped by the subsystem or pathway that their identifiers have in BiGG, VMH, KEGG or MetaCyc, so a group may be only a fragment of its pathway.

- ATP + CoA + Acetate + H+ -> PPi + AMP + Acetyl-CoA in the cytosol. Acetate:CoA ligase (AMP-forming) (EC 6.2.1.1), no gene assigned.
- ATP + Oxaloacetate + H+ -> ADP + CO2 + Phosphoenolpyruvate in the cytosol. ATP:oxaloacetate carboxy-lyase (transphosphorylating) (EC 4.1.1.49), no gene assigned.
- ADP + Phosphoenolpyruvate -> ATP + Pyruvate in the cytosol. ATP:pyruvate O2-phosphotransferase (EC 2.7.1.40), no gene assigned.
- Pyruvate + TPP + H+ -> CO2 + 2-Hydroxyethyl-ThPP in the cytosol. pyruvate:thiamin diphosphate acetaldehydetransferase (EC 1.2.4.1, 2.2.1.6, 4.1.1.1), no gene assigned.
- NADH + Pyruvate + H+ -> NAD + L-Lactate in the cytosol. (S)-Lactate:NAD+ oxidoreductase (EC 1.1.1.27), no gene assigned.
- CoA + Pyruvate + 2 Oxidizedferredoxin -> CO2 + Acetyl-CoA + 2 H+ + 2 Reducedferredoxin in the cytosol. pyruvate:ferredoxin 2-oxidoreductase (CoA-acetylating) (EC 1.2.7.1), no gene assigned.
- 2-Phospho-D-glycerate <-> H2O + Phosphoenolpyruvate in the cytosol. 2-Phospho-D-glycerate hydro-lyase (EC 4.2.1.11), no gene assigned.
- NADP + Ethanol <-> NADPH + H+ + Acetaldehyde in the cytosol. Ethanol:NADP+ oxidoreductase (EC 1.1.1.2, 1.1.1.71), no gene assigned.
- NAD + Ethanol <-> NADH + H+ + Acetaldehyde in the cytosol. Ethanol:NAD+ oxidoreductase (EC 1.1.1.1, 1.1.1.71), no gene assigned.
- Glucose-1-phosphate <-> D-glucose-6-phosphate in the cytosol. alpha-D-Glucose 1-phosphate 1,6-phosphomutase (EC 5.4.2.2, 5.4.2.5), no gene assigned.
- D-glucose-6-phosphate <-> beta-D-Glucose 6-phosphate in the cytosol. alpha-D-Glucose 6-phosphate ketol-isomerase (EC 5.1.3.15, 5.3.1.9), no gene assigned.
- beta-D-Glucose 6-phosphate <-> D-fructose-6-phosphate in the cytosol. beta-D-Glucose 6-phosphate ketol-isomerase (EC 5.3.1.9), no gene assigned.
- Glyceraldehyde3-phosphate <-> Glycerone-phosphate in the cytosol. D-Glyceraldehyde-3-phosphate ketol-isomerase (EC 5.3.1.1), no gene assigned.
- NAD + Phosphate + Glyceraldehyde3-phosphate <-> NADH + 1,3-Bisphospho-D-glycerate in the cytosol. D-Glyceraldehyde-3-phosphate:NAD+ oxidoreductase(phosphorylating) (EC 1.2.1.12, 1.2.1.13, 1.2.1.59), no gene assigned.
- ADP + 1,3-Bisphospho-D-glycerate -> ATP + H+ + 3-Phosphoglycerate in the cytosol. ATP:3-phospho-D-glycerate 1-phosphotransferase (EC 2.7.2.3), no gene assigned.
- 2-Phospho-D-glycerate <-> 3-Phosphoglycerate in the cytosol. 2-Phospho-D-glycerate 2,3-phosphomutase (EC 5.4.2.1, 5.4.2.4), no gene assigned.
- D-Glucose <-> beta-D-Glucose in the cytosol. alpha-D-Glucose 1-epimerase (EC 5.1.3.3), no gene assigned.
- ATP + beta-D-Glucose -> ADP + beta-D-Glucose 6-phosphate in the cytosol. ATP:D-glucose 6-phosphotransferase (EC 2.7.1.1, 2.7.1.2), no gene assigned.
- H2O + Arbutin-6P -> Quinol + beta-D-Glucose 6-phosphate in the cytosol. Arbutin 6-phosphate glucohydrolase (EC 3.2.1.86), no gene assigned.
- H2O + Salicin-6P -> beta-D-Glucose 6-phosphate + Saligenin in the cytosol. Salicin 6-phosphate glucohydrolase (EC 3.2.1.86), no gene assigned.
- D-Glucose + H+ + Protein N-pros-phosphohistidine -> D-glucose-6-phosphate + Protein histidine in the cytosol. Protein-N(pai)-phosphohistidine:sugar N(pai)-phosphotransferase (EC 2.7.1.69), no gene assigned.